Cysteine and methionine metabolism in Pseudomonas putida (strain BIRD-1)
Subsystem of Path2Models BMID000000142402, a genome-scale metabolic model of Pseudomonas putida (strain BIRD-1). It holds 28 reactions and 30 genes.
The model assigns no subsystems; reactions are grouped by the KEGG pathway of their KEGG reaction, so a group may be only a fragment of its pathway. Arrows are two-way because the pipeline did not curate directions.

1. ATP:L-aspartate 4-phosphotransferase (MNXR861_i), EC 2.7.2.4
   ATP + L-aspartate(1-) <=> 4-phosphonato-L-aspartic acid(2-) + ADP  (intracellular)
   Genes: PPUBIRD1_1430

2. L-Aspartate-4-semialdehyde:NADP+ oxidoreductase (phosphorylating) (MNXR832_i), EC 1.2.1.11
   H(+) + 4-phosphonato-L-aspartic acid(2-) + NADPH <=> L-aspartate 4-semialdehyde + NADP(+) + phosphate  (intracellular)
   Genes: PPUBIRD1_3679

3. L-Homoserine:NAD+ oxidoreductase (MNXR3044_i), EC 1.1.1.3
   H(+) + NADH(2-) + L-aspartate 4-semialdehyde <=> L-homoserine zwitterion + NAD(+)  (intracellular)
   Genes: PPUBIRD1_0707 or PPUBIRD1_4089

4. L-homoserine:NADP+ oxidoreductase (MNXR3045_i), EC 1.1.1.3
   H(+) + L-aspartate 4-semialdehyde + NADPH <=> L-homoserine zwitterion + NADP(+)  (intracellular)
   Genes: PPUBIRD1_0707 or PPUBIRD1_4089

5. Acetyl-CoA:L-homoserine O-acetyltransferase (MNXR3046_i), EC 2.3.1.31
   CoA + O-acetyl-L-homoserine zwitterion <=> acetyl-CoA(4-) + L-homoserine zwitterion  (intracellular)
   Genes: PPUBIRD1_4886

6. acetyl-CoA:L-serine O-acetyltransferase (MNXR4808_i), EC 2.3.1.30
   CoA + O-acetyl-L-serine zwitterion <=> acetyl-CoA(4-) + L-serine  (intracellular)
   Genes: PPUBIRD1_0252 or PPUBIRD1_0891 or PPUBIRD1_1159 or PPUBIRD1_2596

7. L-Serine hydro-lyase (MNXR4815_i), EC 4.3.1.17
   2-aminoacrylic acid + H2O <=> L-serine  (intracellular)
   Genes: PPUBIRD1_0326 or PPUBIRD1_1037 or PPUBIRD1_2588

8. 5-Methylthio-5-deoxy-D-ribose-1-phosphate ketol-isomerase (MNXR3650_i), EC 5.3.1.23
   S-methyl-5-thio-alpha-D-ribose 1-phosphate(2-) <=> S-methyl-5-thio-D-ribulose 1-phosphate(2-)  (intracellular)
   Genes: PPUBIRD1_3847

9. Methylthioadenosine methylthioribohydrolase (MNXR55735_i), EC 3.2.2.16, 3.2.2.9
   adenine + 5-S-methyl-5-thio-alpha-D-ribofuranose <=> 5'-S-methyl-5'-thioadenosine + H2O  (intracellular)
   Genes: PPUBIRD1_2521

10. S-Adenosyl-L-homocysteine homocysteinylribohydrolase (MNXR579_i), EC 3.2.2.9
   adenine + S-(5-deoxy-D-ribos-5-yl)-L-homocysteine zwitterion <=> S-adenosyl-L-homocysteine + H2O  (intracellular)
   Genes: PPUBIRD1_2521

11. S-Adenosyl-L-homocysteine hydrolase (MNXR578_i), EC 3.3.1.1
   S-adenosyl-L-homocysteine + H2O <=> homocysteine zwitterion + adenosine  (intracellular)
   Genes: PPUBIRD1_4761

12. O4-succinyl-L-homoserine:hydrogen sulfide S-(3-amino-3-carboxypropyl)transferase (MNXR32404_i), EC 2.5.1.-, 2.5.1.48, 4.2.99.9
   O-succinyl-L-homoserinate(1-) + hydrogen sulfide <=> homocysteine zwitterion + succinate(2-)  (intracellular)
   Genes: PPUBIRD1_3669

13. 5-Methyltetrahydrofolate:L-homocysteine S-methyltransferase (MNXR3495_i), EC 2.1.1.13, 2.1.1.14
   L-methionine zwitterion + (6S)-5,6,7,8-tetrahydrofolate <=> homocysteine zwitterion + 5-methyltetrahydrofolate(2-)  (intracellular)
   Genes: PPUBIRD1_3310 or PPUBIRD1_2975 or PPUBIRD1_4334

14. 5-Methyltetrahydropteroyltri-L-glutamate:L-homocysteine S-methyltransferase (MNXR7613_i), EC 2.1.1.14
   homocysteine zwitterion + 5-methyltetrahydropteroyltri-L-glutamate(4-) <=> tetrahydropteroyltri-L-glutamate(4-) + L-methionine zwitterion  (intracellular)
   Genes: PPUBIRD1_2975 or PPUBIRD1_4334 or PPUBIRD1_3310

15. R07396 (MNXR32571_i), EC 2.6.1.2, 2.6.1.42, 2.6.1.5, 2.6.1.57, 2.6.1.6, 2.6.1.73
   4-methylthio-2-oxobutanoate + L-glutamate <=> 2-oxoglutarate + L-methionine zwitterion  (intracellular)
   Genes: PPUBIRD1_2203 or PPUBIRD1_3696

16. ATP:L-methionine S-adenosyltransferase (MNXR3487_i), EC 2.5.1.6
   H2O + ATP + L-methionine zwitterion <=> diphosphate(3-) + S-adenosyl-L-methionine + phosphate  (intracellular)
   Genes: PPUBIRD1_4751

17. S-Adenosyl-L-methionine:DNA (cytosine-5-)-methyltransferase (MNXR59724_i), EC 2.1.1.37
   H(+) + a DNA 5-methylcytosine + S-adenosyl-L-homocysteine <=> DNA-Cytosines + S-adenosyl-L-methionine  (intracellular)
   Genes: PPUBIRD1_2790

18. S-Adenosyl-L-methionine:L-homocysteine S-methyltransferase (MNXR2929_i), EC 2.1.1.-, 2.1.1.10
   H(+) + S-adenosyl-L-homocysteine + L-methionine zwitterion <=> homocysteine zwitterion + S-adenosyl-L-methionine  (intracellular)
   Genes: PPUBIRD1_2975 or PPUBIRD1_3310 or PPUBIRD1_4334

19. O-acetyl-L-homoserine:hydrogen sulfide S-(3-amino-3-carboxypropyl)transferase (MNXR30666_i), EC 2.5.1.49, 4.2.99.10, 4.2.99.8
   O-acetyl-L-homoserine zwitterion + hydrogen sulfide <=> homocysteine zwitterion + acetate  (intracellular)
   Genes: PPUBIRD1_3155

20. O3-acetyl-L-serine:hydrogen-sulfide 2-amino-2-carboxyethyltransferase (MNXR30965_i), EC 2.5.1.47, 2.5.1.49, 2.5.1.65, 4.2.99.8
   acetate + L-cysteine zwitterion <=> O-acetyl-L-serine zwitterion + hydrogen sulfide  (intracellular)
   Genes: PPUBIRD1_1328 or PPUBIRD1_3963

21. O3-Acetyl-L-serine acetate-lyase (adding hydrogen sulfide) (MNXR1354_i), EC 2.5.1.47, 2.5.1.48
   H(+) + S-sulfo-L-cysteine + acetate <=> trioxidosulfanidosulfate(1-) + O-acetyl-L-serine zwitterion  (intracellular)
   Genes: PPUBIRD1_3963

22. 3-Mercaptopyruvate:cyanide sulfurtransferase (MNXR5885_i), EC 2.8.1.2
   pyruvate + trioxidosulfanidosulfate(1-) <=> 3-mercaptopyruvate + HSO(3)(-)  (intracellular)
   Genes: PPUBIRD1_4694 or PPUBIRD1_4908

23. O-acetyl-L-homoserine acetate-lyase (L-homocysteine forming) (MNXR14935_i), EC 2.5.1.49
   H(+) + thioredoxin + trioxidosulfanidosulfate(1-) + O-acetyl-L-homoserine zwitterion <=> homocysteine zwitterion + thioredoxin disulfide + acetate + HSO(3)(-)  (intracellular)
   Genes: PPUBIRD1_3155

24. Trimethylaminoacetate:L-homosysteine S-methyltransferase (MNXR949_i), EC 2.1.1.5
   homocysteine zwitterion + betaine <=> N,N-dimethylglycine zwitterion + L-methionine zwitterion  (intracellular)
   Genes: PPUBIRD1_2975 or PPUBIRD1_3310 or PPUBIRD1_4334

25. L-methionine methanethiol-lyase (deaminating;2-oxobutanoate-forming) (MNXR3491_i), EC 4.4.1.11
   H2O + L-methionine zwitterion <=> NH4(+) + 2-oxobutanoate + methanethiol  (intracellular)
   Genes: PPUBIRD1_4254

26. L-Methionine:oxygen oxidoreductase (deaminating) (MNXR10201_i), EC 1.4.3.2
   H2O + dioxygen + L-methionine zwitterion <=> NH4(+) + hydrogen peroxide + 4-methylthio-2-oxobutanoate  (intracellular)
   Genes: PPUBIRD1_2203 or PPUBIRD1_3696

27. 1,2-dihydroxy-5-(methylthio)pent-1-en-3-one:oxygen oxidoreductase (formate-forming) (MNXR57228_i), EC 1.13.11.54
   H(+) + 4-methylthio-2-oxobutanoate + formate <=> dioxygen + 1,2-dihydroxy-3-keto-5-methylthiopentene  (intracellular)
   Genes: PPUBIRD1_3780

28. 1,2-dihydroxy-5-(methylthio)pent-1-en-3-one:oxygen oxidoreductase (formate- and CO-forming) (MNXR60401_i), EC 1.13.11.53
   H(+) + dioxygen + 1,2-dihydroxy-3-keto-5-methylthiopentene <=> H(+) + 3-(methylthio)propionate + carbon monoxide(1+) + formate  (intracellular)
   Genes: PPUBIRD1_3780